Pathway: Purine metabolism - Cutibacterium acnes TypeIA2 P.acn17
KEGG pathway pav00230
Organism: Cutibacterium acnes TypeIA2 P.acn17 (Prokaryotes > Bacteria > Actinomycetota > Cutibacterium)
Derived from the reference map by orthology, which does not show that the pathway is active here.
Only part of this genome's gene assignments is listed here.
Class: Metabolism > Nucleotide metabolism

De novo purine biosynthesis, PRPP + glutamine => IMP (module M00048, complete in this genome)
1) 5-Phospho-alpha-D-ribose 1-diphosphate + L-Glutamine => 5-Phosphoribosylamine. 5-Phosphoribosylamine + Diphosphate + L-Glutamate <=> L-Glutamine + 5-Phospho-alpha-D-ribose 1-diphosphate + H2O (R01072, EC 2.4.2.14). Catalysed by amidophosphoribosyltransferase: TIA2EST22_09645.
2) 5-Phosphoribosylamine => 5'-Phosphoribosylglycinamide. ATP + 5-Phosphoribosylamine + Glycine <=> ADP + Orthophosphate + 5'-Phosphoribosylglycinamide (R04144, EC 6.3.4.13). Catalysed by phosphoribosylamine---glycine ligase: TIA2EST22_09755.
3) 5'-Phosphoribosylglycinamide => 5'-Phosphoribosyl-N-formylglycinamide. 10-Formyltetrahydrofolate + 5'-Phosphoribosylglycinamide <=> Tetrahydrofolate + 5'-Phosphoribosyl-N-formylglycinamide (R04325, EC 2.1.2.2). Catalysed by phosphoribosylglycinamide formyltransferase 1: purN (TIA2EST22_08585).
4) 5'-Phosphoribosyl-N-formylglycinamide => 2-(Formamido)-N1-(5'-phosphoribosyl)acetamidine. ATP + 5'-Phosphoribosyl-N-formylglycinamide + L-Glutamine + H2O <=> ADP + Orthophosphate + 2-(Formamido)-N1-(5'-phosphoribosyl)acetamidine + L-Glutamate (R04463, EC 6.3.5.3). Catalysed by phosphoribosylformylglycinamidine synthase subunit PurQ / glutaminase: TIA2EST22_09725; phosphoribosylformylglycinamidine synthase subunit PurL: TIA2EST22_09680.
5) 2-(Formamido)-N1-(5'-phosphoribosyl)acetamidine => Aminoimidazole ribotide. ATP + 2-(Formamido)-N1-(5'-phosphoribosyl)acetamidine <=> ADP + Orthophosphate + Aminoimidazole ribotide (R04208, EC 6.3.3.1). Catalysed by phosphoribosylformylglycinamidine cyclo-ligase: TIA2EST22_09640.
6) Aminoimidazole ribotide => 5-Carboxyamino-1-(5-phospho-D-ribosyl)imidazole. ATP + Aminoimidazole ribotide + HCO3- <=> ADP + Orthophosphate + 5-Carboxyamino-1-(5-phospho-D-ribosyl)imidazole (R07404, EC 6.3.4.18). Catalysed by 5-(carboxyamino)imidazole ribonucleotide synthase: TIA2EST22_08360.
7) 5-Carboxyamino-1-(5-phospho-D-ribosyl)imidazole <=> 1-(5-Phospho-D-ribosyl)-5-amino-4-imidazolecarboxylate (R07405, EC 5.4.99.18). Catalysed by 5-(carboxyamino)imidazole ribonucleotide mutase: TIA2EST22_08355.
8) 1-(5-Phospho-D-ribosyl)-5-amino-4-imidazolecarboxylate <=> 1-(5'-Phosphoribosyl)-5-amino-4-(N-succinocarboxamide)-imidazole. ATP + 1-(5-Phospho-D-ribosyl)-5-amino-4-imidazolecarboxylate + L-Aspartate <=> ADP + Orthophosphate + 1-(5'-Phosphoribosyl)-5-amino-4-(N-succinocarboxamide)-imidazole (R04591, EC 6.3.2.6). Catalysed by phosphoribosylaminoimidazole-succinocarboxamide synthase: TIA2EST22_09730.
9) 1-(5'-Phosphoribosyl)-5-amino-4-(N-succinocarboxamide)-imidazole <=> 1-(5'-Phosphoribosyl)-5-amino-4-imidazolecarboxamide. 1-(5'-Phosphoribosyl)-5-amino-4-(N-succinocarboxamide)-imidazole <=> Fumarate + 1-(5'-Phosphoribosyl)-5-amino-4-imidazolecarboxamide (R04559, EC 4.3.2.2). Catalysed by adenylosuccinate lyase: TIA2EST22_09750.
10) 1-(5'-Phosphoribosyl)-5-amino-4-imidazolecarboxamide => 1-(5'-Phosphoribosyl)-5-formamido-4-imidazolecarboxamide. 10-Formyltetrahydrofolate + 1-(5'-Phosphoribosyl)-5-amino-4-imidazolecarboxamide <=> Tetrahydrofolate + 1-(5'-Phosphoribosyl)-5-formamido-4-imidazolecarboxamide (R04560, EC 2.1.2.3). Catalysed by phosphoribosylaminoimidazolecarboxamide formyltransferase / IMP cyclohydrolase: purH (TIA2EST22_08580).
11) 1-(5'-Phosphoribosyl)-5-formamido-4-imidazolecarboxamide <=> IMP. IMP + H2O <=> 1-(5'-Phosphoribosyl)-5-formamido-4-imidazolecarboxamide (R01127, EC 3.5.4.10). Catalysed by phosphoribosylaminoimidazolecarboxamide formyltransferase / IMP cyclohydrolase: purH.

Guanine ribonucleotide biosynthesis, IMP => GDP,GTP (module M00050, complete in this genome)
1) IMP => Xanthosine 5'-phosphate. IMP + NAD+ + H2O <=> Xanthosine 5'-phosphate + NADH + H+ (R01130, EC 1.1.1.205). Catalysed by IMP dehydrogenase: TIA2EST22_08675, TIA2EST22_08680.
2) Xanthosine 5'-phosphate => GMP. ATP + Xanthosine 5'-phosphate + Ammonia <=> AMP + Diphosphate + GMP (R01230, EC 6.3.5.2). Catalysed by GMP synthase (glutamine-hydrolysing): TIA2EST22_08660. Alternatively: ATP + Xanthosine 5'-phosphate + L-Glutamine + H2O <=> AMP + Diphosphate + GMP + L-Glutamate (R01231, EC 6.3.5.2). Catalysed by GMP synthase (glutamine-hydrolysing): TIA2EST22_08660.
3) GMP <=> GDP. ATP + GMP <=> ADP + GDP (R00332, EC 2.7.4.8). Catalysed by guanylate kinase: TIA2EST22_05920.
4) GDP <=> GTP. ATP + GDP <=> ADP + GTP (R00330, EC 2.7.4.6). Catalysed by nucleoside-diphosphate kinase: TIA2EST22_04140.

Adenine ribonucleotide biosynthesis, IMP => ADP,ATP (module M00049, complete in this genome)
1) IMP => N6-(1,2-Dicarboxyethyl)-AMP. GTP + IMP + L-Aspartate <=> GDP + Orthophosphate + N6-(1,2-Dicarboxyethyl)-AMP (R01135, EC 6.3.4.4). Catalysed by adenylosuccinate synthase: TIA2EST22_09760.
2) N6-(1,2-Dicarboxyethyl)-AMP => AMP. N6-(1,2-Dicarboxyethyl)-AMP <=> Fumarate + AMP (R01083, EC 4.3.2.2). Catalysed by adenylosuccinate lyase: TIA2EST22_09750.
3) AMP <=> ADP. ATP + AMP <=> 2 ADP (R00127, EC 2.7.4.3). Catalysed by adenylate kinase: TIA2EST22_08995.
4) ADP <=> ATP. ATP + NDP <=> ADP + Nucleoside triphosphate (R00331, EC 2.7.4.6). Catalysed by nucleoside-diphosphate kinase: TIA2EST22_04140.

Deoxyribonucleotide biosynthesis, ADP/GDP/CDP/UDP => dATP/dGTP/dCTP/dUTP (module M00053, complete in this genome)
1) ADP => dADP. dADP + Thioredoxin disulfide + H2O <=> Thioredoxin + ADP (R02017, EC 1.17.4.1). Catalysed by ribonucleoside-diphosphate reductase alpha chain: TIA2EST22_05100, TIA2EST22_10330; ribonucleoside-diphosphate reductase beta chain: nrdF (TIA2EST22_10335).
2) dADP <=> dATP. ATP + dADP <=> ADP + dATP (R01137, EC 2.7.4.6). Catalysed by nucleoside-diphosphate kinase: TIA2EST22_04140.
3) New starting compound: GDP => dGDP. dGDP + Thioredoxin disulfide + H2O <=> GDP + Thioredoxin (R02019, EC 1.17.4.1). Catalysed by ribonucleoside-diphosphate reductase alpha chain: TIA2EST22_05100, TIA2EST22_10330; ribonucleoside-diphosphate reductase beta chain: nrdF.
4) dGDP <=> dGTP. ATP + dGDP <=> ADP + dGTP (R01857, EC 2.7.4.6). Catalysed by nucleoside-diphosphate kinase: TIA2EST22_04140.
5) New starting compound: CDP => dCDP. dCDP + Thioredoxin disulfide + H2O <=> Thioredoxin + CDP (R02024, EC 1.17.4.1). Catalysed by ribonucleoside-diphosphate reductase alpha chain: TIA2EST22_05100, TIA2EST22_10330; ribonucleoside-diphosphate reductase beta chain: nrdF.
6) dCDP => dCTP. ATP + dCDP <=> ADP + dCTP (R02326, EC 2.7.4.6). Catalysed by nucleoside-diphosphate kinase: TIA2EST22_04140.
7) New starting compound: UDP => dUDP. dUDP + Thioredoxin disulfide + H2O <=> Thioredoxin + UDP (R02018, EC 1.17.4.1). Catalysed by ribonucleoside-diphosphate reductase alpha chain: TIA2EST22_05100, TIA2EST22_10330; ribonucleoside-diphosphate reductase beta chain: nrdF.
8) dUDP => dUTP. ATP + dUDP <=> ADP + dUTP (R02331, EC 2.7.4.6). Catalysed by nucleoside-diphosphate kinase: TIA2EST22_04140.

Adenine ribonucleotide degradation, AMP => Urate (module M00958, partly present)
1) AMP => IMP. Reaction R00181.
2) IMP => Inosine. IMP + H2O <=> Inosine + Orthophosphate (R01126, EC 3.1.3.5). Catalysed by 5'-nucleotidase: TIA2EST22_10180; 5'-nucleotidase: TIA2EST22_09570.
3) From the substrate of step 1: AMP => Adenosine. AMP + H2O <=> Adenosine + Orthophosphate (R00183, EC 3.1.3.5). Catalysed by 5'-nucleotidase: TIA2EST22_10180; 5'-nucleotidase: TIA2EST22_09570.
4) Adenosine => Inosine. Adenosine + H2O <=> Inosine + Ammonia (R01560, EC 3.5.4.4). Catalysed by adenosine deaminase: TIA2EST22_11140; purine-nucleoside/S-methyl-5'-thioadenosine phosphorylase / adenosine deaminase: TIA2EST22_03855.
5) Inosine <=> Hypoxanthine. Inosine + Orthophosphate <=> Hypoxanthine + alpha-D-Ribose 1-phosphate (R01863, EC 2.4.2.1). Catalysed by purine-nucleoside phosphorylase: TIA2EST22_08455; purine-nucleoside/S-methyl-5'-thioadenosine phosphorylase / adenosine deaminase: TIA2EST22_03855.
6) Hypoxanthine => Xanthine. Reaction R01768 or R01769.
7) Xanthine => Urate. Reaction R02103 or R02107.

Guanine ribonucleotide degradation, GMP => Urate (module M00959, partly present)
1) GMP => Guanosine. GMP + H2O <=> Guanosine + Orthophosphate (R01227, EC 3.1.3.5). Catalysed by 5'-nucleotidase: TIA2EST22_10180; 5'-nucleotidase: TIA2EST22_09570.
2) Guanosine <=> Guanine. Guanosine + Orthophosphate <=> Guanine + alpha-D-Ribose 1-phosphate (R02147, EC 2.4.2.1). Catalysed by purine-nucleoside phosphorylase: TIA2EST22_08455; purine-nucleoside/S-methyl-5'-thioadenosine phosphorylase / adenosine deaminase: TIA2EST22_03855.
3) Guanine => Xanthine. Reaction R01676.
4) Xanthine => Urate. Reaction R02103 or R02107.

Further reactions
* D-Ribose 5-phosphate => 5-Phospho-alpha-D-ribose 1-diphosphate. ATP + D-Ribose 5-phosphate <=> AMP + 5-Phospho-alpha-D-ribose 1-diphosphate (R01049, EC 2.7.6.1). Catalysed by ribose-phosphate pyrophosphokinase: TIA2EST22_02655.
* 1-(5'-Phosphoribosyl)-5-amino-4-imidazolecarboxamide <=> 5-Amino-4-imidazolecarboxyamide. 1-(5'-Phosphoribosyl)-5-amino-4-imidazolecarboxamide + Diphosphate <=> 5-Amino-4-imidazolecarboxyamide + 5-Phospho-alpha-D-ribose 1-diphosphate (R04378, EC 2.4.2.7). Catalysed by adenine phosphoribosyltransferase: TIA2EST22_05780.
* Hypoxanthine => IMP. IMP + Diphosphate <=> Hypoxanthine + 5-Phospho-alpha-D-ribose 1-diphosphate (R01132, EC 2.4.2.8). Catalysed by hypoxanthine phosphoribosyltransferase: TIA2EST22_01330.
* Adenine <=> Deoxyadenosine. Deoxyadenosine + Orthophosphate <=> Adenine + 2-Deoxy-D-ribose 1-phosphate (R02557, EC 2.4.2.1). Catalysed by purine-nucleoside phosphorylase: TIA2EST22_08455.
* dAMP <=> dADP. ATP + dAMP <=> ADP + dADP (R01547, EC 2.7.4.3). Catalysed by adenylate kinase: TIA2EST22_08995.
* dAMP <=> Deoxyadenosine. dAMP + H2O <=> Deoxyadenosine + Orthophosphate (R02088, EC 3.1.3.5). Catalysed by 5'-nucleotidase: TIA2EST22_10180; 5'-nucleotidase: TIA2EST22_09570.
* Deoxyadenosine => Deoxyinosine. Deoxyadenosine + H2O <=> Deoxyinosine + Ammonia (R02556, EC 3.5.4.4). Catalysed by adenosine deaminase: TIA2EST22_11140.
* Deoxyinosine <=> Hypoxanthine. Deoxyinosine + Orthophosphate <=> Hypoxanthine + 2-Deoxy-D-ribose 1-phosphate (R02748, EC 2.4.2.1). Catalysed by purine-nucleoside phosphorylase: TIA2EST22_08455.
* AMP <=> Adenine. AMP + Diphosphate <=> Adenine + 5-Phospho-alpha-D-ribose 1-diphosphate (R00190, EC 2.4.2.7). Catalysed by adenine phosphoribosyltransferase: TIA2EST22_05780.
* Inosine => Hypoxanthine. Inosine + H2O <=> Hypoxanthine + D-Ribose (R01770, EC 3.2.2.1). Catalysed by purine nucleosidase: TIA2EST22_10080.
* Adenosine => Adenine. Adenosine + H2O <=> Adenine + D-Ribose (R01245, EC 3.2.2.1). Catalysed by purine nucleosidase: TIA2EST22_10080.
* Adenosine <=> Adenine. Adenosine + Orthophosphate <=> Adenine + alpha-D-Ribose 1-phosphate (R01561, EC 2.4.2.1). Catalysed by purine-nucleoside phosphorylase: TIA2EST22_08455; purine-nucleoside/S-methyl-5'-thioadenosine phosphorylase / adenosine deaminase: TIA2EST22_03855.
* Xanthine => Xanthosine 5'-phosphate. Xanthosine 5'-phosphate + Diphosphate <=> Xanthine + 5-Phospho-alpha-D-ribose 1-diphosphate (R02142, EC 2.4.2.8). Catalysed by hypoxanthine phosphoribosyltransferase: TIA2EST22_01330.
* Xanthosine 5'-phosphate => Xanthosine. Xanthosine 5'-phosphate + H2O <=> Xanthosine + Orthophosphate (R02719, EC 3.1.3.5). Catalysed by 5'-nucleotidase: TIA2EST22_10180; 5'-nucleotidase: TIA2EST22_09570.
* Xanthosine => Xanthine. Xanthosine + H2O <=> Xanthine + D-Ribose (R02143, EC 3.2.2.1). Catalysed by purine nucleosidase: TIA2EST22_10080.
* Xanthosine <=> Xanthine. Xanthosine + Orthophosphate <=> Xanthine + alpha-D-Ribose 1-phosphate (R02297, EC 2.4.2.1). Catalysed by purine-nucleoside phosphorylase: TIA2EST22_08455.
* Carbamoyl phosphate => HCO3- + Ammonia. ATP + Ammonia + HCO3- <=> ADP + Carbamoyl phosphate + H2O (R00150, EC 2.7.2.2). Catalysed by carbamate kinase: TIA2EST22_02935.
* ADP => P1,P4-Bis(5'-adenosyl)tetraphosphate. ADP + ATP <=> Orthophosphate + P1,P4-Bis(5'-adenosyl)tetraphosphate (R00126, EC 2.7.7.53). Catalysed by ATP adenylyltransferase: TIA2EST22_05350.
* ATP => dATP. ATP + Formate <=> dATP + CO2 + H2O (R11634, EC 1.1.98.6). Catalysed by ribonucleoside-triphosphate reductase (formate): TIA2EST22_10430.
* GMP => IMP. IMP + Ammonia + NADP+ <=> GMP + NADPH + H+ (R01134, EC 1.7.1.7). Catalysed by GMP reductase: TIA2EST22_03585.
* Guanosine => Guanine. Guanosine + H2O <=> Guanine + D-Ribose (R01677, EC 3.2.2.1). Catalysed by purine nucleosidase: TIA2EST22_10080.
* Guanine => GMP. GMP + Diphosphate <=> Guanine + 5-Phospho-alpha-D-ribose 1-diphosphate (R01229, EC 2.4.2.8). Catalysed by hypoxanthine phosphoribosyltransferase: TIA2EST22_01330.
* dGTP => dGMP. dGTP + H2O <=> dGMP + Diphosphate (R01855, EC 3.6.1.-). Catalysed by XTP/dITP diphosphohydrolase: TIA2EST22_08205.
* dGMP <=> Deoxyguanosine. dGMP + H2O <=> Deoxyguanosine + Orthophosphate (R01968, EC 3.1.3.5). Catalysed by 5'-nucleotidase: TIA2EST22_10180; 5'-nucleotidase: TIA2EST22_09570.
* dGMP <=> dGDP. ATP + dGMP <=> ADP + dGDP (R02090, EC 2.7.4.8). Catalysed by guanylate kinase: TIA2EST22_05920.
* N6-Succino-2-amino-2'-deoxyadenylate => dZMP. N6-Succino-2-amino-2'-deoxyadenylate <=> dZMP + Fumarate (R12851, EC 4.3.2.2). Catalysed by adenylosuccinate lyase: TIA2EST22_09750.
* dZMP => dZDP. dZMP + ATP <=> dZDP + ADP (R12852, EC 2.7.4.8). Catalysed by guanylate kinase: TIA2EST22_05920.
* dZDP => dZTP. dZDP + ATP <=> dZTP + ADP (R12853, EC 2.7.4.6). Catalysed by nucleoside-diphosphate kinase: TIA2EST22_04140.
* Deoxyguanosine <=> Guanine. Deoxyguanosine + Orthophosphate <=> Guanine + 2-Deoxy-D-ribose 1-phosphate (R01969, EC 2.4.2.1). Catalysed by purine-nucleoside phosphorylase: TIA2EST22_08455.
* dGTP => Deoxyguanosine. dGTP + H2O <=> Deoxyguanosine + Triphosphate (R01856, EC 3.1.5.1). Catalysed by dGTPase: TIA2EST22_04750.
* GTP => Guanosine 3'-diphosphate 5'-triphosphate. ATP + GTP <=> AMP + Guanosine 3'-diphosphate 5'-triphosphate (R00429, EC 2.7.6.5). Catalysed by GTP diphosphokinase / guanosine-3',5'-bis(diphosphate) 3'-diphosphatase: TIA2EST22_05795.
* Guanosine 3'-diphosphate 5'-triphosphate <=> Guanosine 3',5'-bis(diphosphate). Guanosine 3'-diphosphate 5'-triphosphate + H2O <=> Guanosine 3',5'-bis(diphosphate) + Orthophosphate (R03409, EC 3.6.1.11, 3.6.1.40). Catalysed by exopolyphosphatase / guanosine-5'-triphosphate,3'-diphosphate pyrophosphatase: TIA2EST22_02745.
* Guanosine 3',5'-bis(diphosphate) <=> GDP. Guanosine 3',5'-bis(diphosphate) + H2O <=> GDP + Diphosphate (R00336, EC 3.1.7.2). Catalysed by GTP diphosphokinase / guanosine-3',5'-bis(diphosphate) 3'-diphosphatase: TIA2EST22_05795.
* GTP => dGTP. GTP + Formate <=> dGTP + CO2 + H2O (R11633, EC 1.1.98.6). Catalysed by ribonucleoside-triphosphate reductase (formate): TIA2EST22_10430.
* IDP <=> ITP. ATP + IDP <=> ADP + ITP (R00722, EC 2.7.4.6). Catalysed by nucleoside-diphosphate kinase: TIA2EST22_04140.
* ITP => IMP. ITP + H2O <=> IMP + Diphosphate (R00720, EC 3.6.1.66). Catalysed by XTP/dITP diphosphohydrolase: TIA2EST22_08205.
* alpha-D-Ribose 1-phosphate <=> D-Ribose 5-phosphate (R01057, EC 5.4.2.2). Catalysed by phosphoglucomutase: TIA2EST22_05490.
* XTP => Xanthosine 5'-phosphate. XTP + H2O <=> Xanthosine 5'-phosphate + Diphosphate (R02720, EC 3.6.1.66). Catalysed by XTP/dITP diphosphohydrolase: TIA2EST22_08205.
* dIDP <=> dITP. ATP + dIDP <=> ADP + dITP (R03530, EC 2.7.4.6). Catalysed by nucleoside-diphosphate kinase: TIA2EST22_04140.
* dITP => 2'-Deoxyinosine 5'-phosphate. dITP + H2O <=> 2'-Deoxyinosine 5'-phosphate + Diphosphate (R03531, EC 3.6.1.66). Catalysed by XTP/dITP diphosphohydrolase: TIA2EST22_08205.
* Adenylyl sulfate => P1,P4-Bis(5'-adenosyl)tetraphosphate. Adenylyl sulfate + ATP <=> Sulfate + P1,P4-Bis(5'-adenosyl)tetraphosphate (R01618, EC 2.7.7.53). Catalysed by ATP adenylyltransferase: TIA2EST22_05350.

Modules complete in this genome
* De novo purine biosynthesis, PRPP + glutamine => IMP (M00048)
* Adenine ribonucleotide biosynthesis, IMP => ADP,ATP (M00049)
* Guanine ribonucleotide biosynthesis, IMP => GDP,GTP (M00050)
* Deoxyribonucleotide biosynthesis, ADP/GDP/CDP/UDP => dATP/dGTP/dCTP/dUTP (M00053)
* PRPP biosynthesis, ribose-5P => PRPP (M00005)
